One subsystem of EMBL GEMs Staphylococcus warneri SG1, a genome-scale metabolic model of Staphylococcus warneri SG1: 3 reactions and 1 gene.
The model file names no subsystems; reactions are grouped by the subsystem or pathway that their identifiers have in BiGG, VMH, KEGG or MetaCyc, so a group may be only a fragment of its pathway.

1. 5 carboxymethyl 2 hydroxymuconate delta isomerase, EC 5.3.3.10
   5-Carboxymethyl-2-hydroxymuconate => 5-Carboxy-2-oxohept-3-enedioate  (cytosol)

2. 2-hydroxyhepta-2,4-diene-1,7-dioate isomerase
   2-Hydroxyhepta-2-4-dienedioate <=> 2-Oxohept-3-ene-1,7-dioate  (cytosol)
   Genes: D3P10_RS09535

3. 2-oxo-hept-3-ene-1,7-dioate hydratase, EC 4.2.1.-
   H2O + 2-Oxohept-3-ene-1,7-dioate => 2,4-Dihydroxyhept-2-enedioate  (cytosol)

Subsystem: Tyrosine metabolism